Terpenoid backbone biosynthesis in Pseudomonas putida (strain W619)
Subsystem of Path2Models BMID000000142034, a genome-scale metabolic model of Pseudomonas putida (strain W619). It holds 18 reactions and 26 genes.
The model assigns no subsystems; reactions are grouped by the KEGG pathway of their KEGG reaction, so a group may be only a fragment of its pathway. Arrows are two-way because the pipeline did not curate directions.

1. Acetyl-CoA:acetyl-CoA C-acetyltransferase, EC 2.3.1.16, 2.3.1.9
   CoA + acetoacetyl-CoA(4-) <-> 2 acetyl-CoA(4-)  (intracellular)
   Genes: PputW619_0803 or PputW619_2050 or PputW619_2196 or PputW619_3344 or PputW619_3456 or PputW619_4582

2. 1-Deoxy-D-xylulose-5-phosphate pyruvate-lyase (carboxylating), EC 2.2.1.7
   H(+) + pyruvate + D-glyceraldehyde 3-phosphate <-> CO(2) + 1-deoxy-D-xylulose 5-phosphate(2-)  (intracellular)
   Genes: PputW619_0579 or MetaCyc_GHHJ_581_MONOMER

3. 1-Deoxy-D-xylulose-5-phosphate isomeroreductase, EC 1.1.1.267
   H(+) + NADPH + 1-deoxy-D-xylulose 5-phosphate(2-) <-> 2-C-methyl-D-erythritol 4-phosphate(2-) + NADP(+)  (intracellular)
   Genes: PputW619_4076 or MetaCyc_GHHJ_4138_MONOMER

4. CTP: 2-C-Methyl-D-erythritol 4-phosphate cytidylyltransferase, EC 2.7.7.60
   H(+) + diphosphate(3-) + 4-CDP-2-C-methyl-D-erythritol(2-) <-> H(+) + 2-C-methyl-D-erythritol 4-phosphate(2-) + CTP(3-)  (intracellular)
   Genes: PputW619_4061 or MetaCyc_GHHJ_4123_MONOMER

5. dimethyallyl diphosphate:NADP+ oxidoreductase, EC 1.17.1.2
   Dimethylallyl diphosphate + H2O + NADP(+) <-> H(+) + NADPH + 1-hydroxy-2-methyl-2-(E)-butenyl 4-diphosphate  (intracellular)
   Genes: PputW619_4556 or MetaCyc_GHHJ_4625_MONOMER

6. (E)-4-hydroxy-3-methylbut-2-en-1-yl-diphosphate:oxidized ferredoxin oxidoreductase (hydrating), EC 1.17.7.1
   H(+) + 2-C-methyl-D-erythritol 2,4-cyclic diphosphate(2-) + 2 reduced ferredoxin <-> 2 oxidized ferredoxin + H2O + 1-hydroxy-2-methyl-2-(E)-butenyl 4-diphosphate  (intracellular)
   Genes: PputW619_4325 or MetaCyc_GHHJ_4387_MONOMER

7. R08210, EC 1.17.1.2
   Dimethylallyl diphosphate + H2O + NAD(+) <-> H(+) + NADH(2-) + 1-hydroxy-2-methyl-2-(E)-butenyl 4-diphosphate  (intracellular)
   Genes: PputW619_4556

8. isopentenyl-diphosphate:NAD(P)+ oxidoreductase, EC 1.17.1.2
   H2O + NADP(+) + Isopentenyl diphosphate <-> H(+) + NADPH + 1-hydroxy-2-methyl-2-(E)-butenyl 4-diphosphate  (intracellular)
   Genes: PputW619_4556 or MetaCyc_GHHJ_4625_MONOMER

9. isopentenyl-diphosphate:NAD+ oxidoreductase, EC 1.17.1.2
   H2O + NAD(+) + Isopentenyl diphosphate <-> H(+) + NADH(2-) + 1-hydroxy-2-methyl-2-(E)-butenyl 4-diphosphate  (intracellular)
   Genes: PputW619_4556

10. 2-trans,6-trans-farnesol:NADP+ 1-oxidoreductase, EC 1.1.1.216
   H(+) + (2E,6E)-farnesal + NADPH <-> (2E,6E)-farnesol + NADP(+)  (intracellular)

11. ATP:4-(Cytidine 5'-diphospho)-2-C-methyl-D-erythritol 2-phosphotransferase, EC 2.7.1.148
   H(+) + 4-CDP-2-C-methyl-D-erythritol 2-phosphate + ADP <-> 4-CDP-2-C-methyl-D-erythritol(2-) + ATP  (intracellular)
   Genes: PputW619_4460 or MetaCyc_GHHJ_4523_MONOMER

12. 2-Phospho-4-(cytidine 5'-diphospho)-2-C-methyl-D-erythritol CMP-lyase (cyclizing), EC 4.6.1.12
   4-CDP-2-C-methyl-D-erythritol 2-phosphate <-> 2-C-methyl-D-erythritol 2,4-cyclic diphosphate(2-) + CMP  (intracellular)
   Genes: PputW619_4057 or MetaCyc_GHHJ_4119_MONOMER

13. Isopentenyl-diphosphate delta3-delta2-isomerase, EC 5.3.3.2
   Dimethylallyl diphosphate <-> Isopentenyl diphosphate  (intracellular)

14. GPPSYN-RXN, EC 2.5.1.1, 2.5.1.10, 2.5.1.29
   Dimethylallyl diphosphate + Isopentenyl diphosphate <-> Geranyl diphosphate + diphosphate(3-)  (intracellular)
   Genes: PputW619_0580 or MetaCyc_GHHJ_2732_MONOMER

15. Geranyl-diphosphate:isopentenyl-diphosphate geranyltrans-transferase, EC 2.5.1.1, 2.5.1.10, 2.5.1.29
   Geranyl diphosphate + Isopentenyl diphosphate <-> diphosphate(3-) + Farnesyl diphosphate  (intracellular)
   Genes: PputW619_0580 or MetaCyc_GHHJ_2732_MONOMER

16. (2E,6E)-farnesyl-diphosphate:isopentenyl-diphosphate cistransferase (adding 8 isopentenyl units), EC 2.5.1.31
   Farnesyl diphosphate + 8 Isopentenyl diphosphate <-> 8 diphosphate(3-) + Undecaprenyl diphosphate  (intracellular)
   Genes: PputW619_4078 or MetaCyc_GHHJ_3613_MONOMER or MetaCyc_GHHJ_4140_MONOMER

17. trans,trans-Farnesyl-diphosphate:isopentenyl-diphosphate farnesyltranstransferase, EC 2.5.1.29
   Farnesyl diphosphate + Isopentenyl diphosphate <-> diphosphate(3-) + Geranylgeranyl diphosphate  (intracellular)
   Genes: PputW619_0580

18. (2E,6E)-farnesyl-diphosphate:isopentenyl-diphosphate farnesyltranstransferase (adding 5 isopentenyl units), EC 2.5.1.90
   Farnesyl diphosphate + 5 Isopentenyl diphosphate <-> 5 diphosphate(3-) + all-trans-Octaprenyl diphosphate  (intracellular)
   Genes: PputW619_4498